KBase model GCF_000739475.1: One carbon pool by folate
Organism: Borreliella valaisiana Tom4006
4 reactions and 1 gene.
The model file names no subsystems; reactions are grouped by the subsystem or pathway that their identifiers have in BiGG, VMH, KEGG or MetaCyc, so a group may be only a fragment of its pathway.

1. 5,10-methylenetetrahydrofolate:NADP+ oxidoreductase, EC 1.5.1.5
   NADP + 5-10-Methylenetetrahydrofolate ⇌ NADPH + 5-10-Methenyltetrahydrofolate  (cytosol)
   Genes: P613_RS00125

2. 5,10-Methenyltetrahydrofolate 5-hydrolase(decyclizing), EC 3.5.4.9
   H2O + 5-10-Methenyltetrahydrofolate ⇌ H+ + 10-Formyltetrahydrofolate  (cytosol)
   Genes: P613_RS00125

3. 5-methyltetrahydrofolate:NADP+ oxidoreductase, EC 1.5.1.20
   NADPH + H+ + 5-10-Methylenetetrahydrofolate → NADP + 5-Methyltetrahydrofolate  (cytosol)

4. 5,6,7,8-Tetrahydrofolate:NADP+ oxidoreductase, EC 1.5.1.3
   NADPH + H+ + Dihydrofolate → NADP + Tetrahydrofolate  (cytosol)